peptidoglycan recycling I in Nostoc punctiforme
Subsystem of Nostoc-punctiforme (paromita98/RECONSTRUCTION-OF-GENOME-SCALE-METABOLIC-MODEL), a genome-scale metabolic model of Nostoc punctiforme. It holds 24 reactions and 5 genes.

1. chitobiose N-acetylglucosaminohydrolase, EC 3.2.1.52, 3.2.1.29, 3.2.1.30
   H2O + Chitobiose -> 2 N-Acetyl-D-glucosamine  (cytosol)

2. D-Glucosamine 1-phosphate 1,6-phosphomutase, EC 5.4.2.10
   D-Glucosamine1-phosphate <-> D-Glucosamine phosphate  (cytosol)
   Genes: NC_010628_1_763421_762084

3. beta-D-Galactosyl-1,4-beta-D-glucosylceramide N-acetylhexosaminohydrolase, EC 3.2.1.52, 3.2.1.29, 3.2.1.30
   H2O + GA2 -> N-Acetyl-D-chondrosamine + LacCer  (cytosol)

4. N-Acetylmuramoyl-Ala amidohydrolase, EC 3.5.1.28, 3.4.19.10
   H2O + N-Acetylmuramoyl-Ala <-> L-Alanine + N-Acetyl-D-muramoate  (cytosol)

5. Trihexosylceramide N-acetylhexosaminohydrolase, EC 3.2.1.52, 3.2.1.29, 3.2.1.30
   H2O + Globoside -> N-Acetyl-D-chondrosamine + Trihexosylceramide  (cytosol)

6. N-Acetyl-D-galactosamine 6-phosphate amidohydrolase, EC 3.5.1.25, 3.5.1.80
   H2O + N-Acetyl-D-galactosamine 6-phosphate <-> Acetate + D-Galactosamine 6-phosphate  (cytosol)

7. Acetyl-CoA:D-glucosamine-1-phosphate N-acetyltransferase, EC 2.3.1.157
   Acetyl-CoA + D-Glucosamine1-phosphate -> H+ + CoA + N-Acetyl-D-glucosamine1-phosphate  (cytosol)
   Genes: NC_010628_1_1073764_1075092

8. UTP:N-acetyl-alpha-D-glucosamine-1-phosphate uridylyltransferase, EC 2.7.7.23
   UTP + N-Acetyl-D-glucosamine1-phosphate <-> PPi + UDP-N-acetylglucosamine  (cytosol)
   Genes: NC_010628_1_1073764_1075092

9. Phosphoenolpyruvate:UDP-N-acetyl-D-glucosamine 1-carboxyvinyl-transferase, EC 2.5.1.7
   Phosphoenolpyruvate + UDP-N-acetylglucosamine -> Phosphate + UDP-N-acetylglucosamine enolpyruvate  (cytosol)
   Genes: NC_010628_1_7075951_7074686

10. UDP-N-acetylmuramate:NADP+ oxidoreductase, EC 1.3.1.98, 1.1.1.158
   H+ + NADH + UDP-N-acetylglucosamine enolpyruvate -> NAD + UDP-MurNAc  (cytosol)
   Genes: NC_010628_1_547475_548314

11. UDP-N-acetylmuramate:NADP+ oxidoreductase, EC 1.3.1.98, 1.1.1.158
   H+ + NADPH + UDP-N-acetylglucosamine enolpyruvate -> NADP + UDP-MurNAc  (cytosol)
   Genes: NC_010628_1_547475_548314

12. N-Acetyl-D-galactosaminyl-(N-acetylneuraminyl)-D-galactosyl-D- glucosylceramide N-acetylhexosaminohydrolase, EC 3.2.1.52, 3.2.1.29, 3.2.1.30
   H2O + GM2 -> N-Acetyl-D-chondrosamine + GM3  (cytosol)

13. N-acetylmuramate 6-phosphate hydro-lyase (N-acetyl-D-glucosamine 6-phosphate forming), EC 4.2.1.126
   H2O + MurNAc 6-phosphate -> H+ + D-Lactate + N-Acetyl-D-glucosamine 6-phosphate  (cytosol)
   Genes: NC_010628_1_7433017_7432142

14. N-Acetyl-D-glucosamine-6-phosphate amidohydrolase, EC 3.5.1.25, 3.5.1.80
   H2O + N-Acetyl-D-glucosamine 6-phosphate -> Acetate + D-Glucosamine phosphate  (cytosol)

15. murein L,D-carboxypeptidase (murein5px4p) (periplasm), EC 3.4.17.13
   H2O + two disacharide linked murein units, pentapeptide crosslinked tetrapeptide (A2pm->D-ala) (middle of chain) <-> Ala-Ala + two disacharide linked murein units, tripeptide crosslinked tetrapeptide (A2pm->D-ala) (middle of chain)  (cytosol)

16. murein L,D-carboxypeptidase (murein5p5p) (periplasm), EC 3.4.17.13
   H2O + two linked disacharide pentapeptide murein units (uncrosslinked, middle of chain) <-> Ala-Ala + two linked disacharide pentapeptide and tripeptide murein units (uncrosslinked, middle of chain)  (cytosol)

17. murein L,D-carboxypeptidase (murein4p4p) (periplasm), EC 3.4.17.13
   H2O + two linked disacharide tetrapeptide murein units (uncrosslinked, middle of chain) <-> D-Alanine + two linked disacharide tetrapeptide and tripeptide murein units (uncrosslinked, middle of chain)  (cytosol)

18. murein L,D-carboxypeptidase (murein4p3p) (periplasm), EC 3.4.17.13
   H2O + two linked disacharide tetrapeptide and tripeptide murein units (uncrosslinked, middle of chain) <-> D-Alanine + two linked disacharide tripeptide murein units (uncrosslinked, middle of chain)  (cytosol)

19. murein L,D-carboxypeptidase (murein5px3p) (periplasm), EC 3.4.17.13
   H2O + two disacharide linked murein units, pentapeptide corsslinked tripeptide (A2pm->A2pm) (middle of chain) -> Ala-Ala + two disacharide linked murein units, tripeptide crosslinked tripeptide (A2pm->A2pm) (middle of chain)  (cytosol)

20. chitobiose N-acetylglucosaminohydrolase, EC 3.2.1.52, 3.2.1.29, 3.2.1.30
   H2O + Chitobiose -> 2 N-Acetyl-beta-D-glucosamine  (cytosol)

21. beta-D-Galactosyl-1,4-beta-D-glucosylceramide N-acetylhexosaminohydrolase, EC 3.2.1.52, 3.2.1.29, 3.2.1.30
   H2O + GA2 -> LacCer + N-Acetyl-beta-D-galactosamine  (cytosol)

22. Trihexosylceramide N-acetylhexosaminohydrolase, EC 3.2.1.52, 3.2.1.29, 3.2.1.30
   H2O + Globoside -> Trihexosylceramide + N-Acetyl-beta-D-galactosamine  (cytosol)

23. N-Acetyl-D-galactosaminyl-(N-acetylneuraminyl)-D-galactosyl-D- glucosylceramide N-acetylhexosaminohydrolase, EC 3.2.1.52, 3.2.1.29, 3.2.1.30
   H2O + GM2 -> GM3 + N-Acetyl-beta-D-galactosamine  (cytosol)

24. N-acetylmuramate 6-phosphate hydro-lyase (N-acetyl-D-glucosamine 6-phosphate forming), EC 4.2.1.126
   H2O + 2-acetamido-3-O-[(1R)-1-carboxylatoethyl]-2-deoxy-6-O-phosphonato-beta-D-glucopyranose -> D-Lactate + N-Acetyl-D-glucosamine 6-phosphate  (cytosol)
   Genes: NC_010628_1_7433017_7432142